One subsystem of KBase model GCF_000340435.2, a genome-scale metabolic model of Mycobacterium haemophilum DSM 44634: 6 reactions and 5 genes.
The model file names no subsystems; reactions are grouped by the subsystem or pathway that their identifiers have in BiGG, VMH, KEGG or MetaCyc, so a group may be only a fragment of its pathway.

reaction | equation | compartment | EC | gene rule | PMID
ATP:4-amino-5-hydroxymethyl-2-methylpyrimidine 5-phosphotransferase | ATP + Toxopyrimidine ⇌ ADP + H+ + 4-Amino-5-phosphomethyl-2-methylpyrimidine | cytosol | 2.7.1.49 | B586_RS02315 | -
ATP:4-amino-2-methyl-5-phosphomethylpyrimidine phosphotransferase | ATP + H+ + 4-Amino-5-phosphomethyl-2-methylpyrimidine ⇌ ADP + 4-Amino-2-methyl-5-diphosphomethylpyrimidine | cytosol | 2.7.4.7 | B586_RS02315 | -
2-methyl-4-amino-5-hydroxymethylpyrimidine-diphosphate:4-methyl-5-(2-phosphoethyl)-thiazole 2-methyl-4-aminopyridine-5-methenyltransferase | 4-Methyl-5--2-phosphoethyl-thiazole + 4-Amino-2-methyl-5-diphosphomethylpyrimidine ⇌ PPi + Thiamine phosphate | cytosol | 2.5.1.3 | B586_RS02250 | -
ATP:thiamin-phosphate phosphotransferase | ATP + H+ + Thiamine phosphate ⇌ ADP + TPP | cytosol | 2.7.4.16 | B586_RS06745 | -
glycine oxidase | Glycine → 3 H+ + Iminoglycine | cytosol | 1.4.3.19 | B586_RS02255 | -
1-Deoxy-D-xylulose-5-phosphate pyruvate-lyase (carboxylating) | Pyruvate + H+ + Glyceraldehyde3-phosphate → CO2 + 1-deoxy-D-xylulose5-phosphate | cytosol | 2.2.1.7 | B586_RS07905 | -

Subsystem: Thiamine metabolism